One subsystem of Path2Models BMID000000142335, a genome-scale metabolic model of Mycobacterium tuberculosis 7199-99: 8 reactions and 9 genes.
The model assigns no subsystems; reactions are grouped by the KEGG pathway of their KEGG reaction, so a group may be only a fragment of its pathway. Arrows are two-way because the pipeline did not curate directions.

reaction | equation | compartment | EC | gene rule | PMID
Hydrogen selenide:NADP+ oxidoreductase | 2 H(+) + 3 H2O + 3 NADP(+) + hydrogen selenide ⇌ 5 H(+) + selenous acid + 3 NADPH | intracellular | 1.8.1.2, 1.8.1.9 | MT7199_3984 | -
L-selenocysteine selenide-lyase (L-alanine-forming) | H(+) + L-alanine zwitterion + an oxidized electron acceptor + hydrogen selenide ⇌ AH2 + L-selenocysteine zwitterion | intracellular | 4.4.1.16 | MT7199_1495 | -
ATP:selenate adenylyltransferase | 2 H(+) + selenic acid + ATP ⇌ 2 H(+) + diphosphate(3-) + adenosine 5'-phosphoselenate | intracellular | 2.7.7.4 | MT7199_1314 or MT7199_1315 | -
Selenomethionine:tRNAMet ligase (AMP-forming) | diphosphate(3-) + AMP + Sem-tRNA(Met) ⇌ L-selenomethionine + ATP + tRNA(Met) | intracellular | 6.1.1.10 | MT7199_1031 | -
5-methyltetrahydropteroyltri-L-glutamate:L-selenohomocysteine Se-methyltransferase | 5 H(+) + L-selenomethionine + tetrahydropteroyltri-L-glutamate(4-) ⇌ 5 H(+) + selenohomocysteine + 5-methyltetrahydropteroyltri-L-glutamate(4-) | intracellular | 2.1.1.13, 2.1.1.14 | MT7199_1161 or MT7199_2154 | -
Selenocystathionine L-homocysteine-lyase (deaminating) | 2 H(+) + NH4(+) + pyruvate + selenohomocysteine ⇌ 2 H(+) + L-selenocystathionine + H2O | intracellular | 4.4.1.8 | MT7199_0076 or MT7199_2319 | -
Se-methyl-L-selenocysteine methaneselenol-lyase (deaminating; pyruvate-forming) | H2O + Se-methyl-L-selenocysteine zwitterion ⇌ NH4(+) + pyruvate + methylselenol | intracellular | 4.4.1.16 | MT7199_1495 | -
methaneselenol:NADP+ oxidoreductase | 2 H2O + 2 NADP(+) + methylselenol ⇌ 2 H(+) + Methylselenic acid + 2 NADPH | intracellular | 1.8.1.9 | MT7199_3984 | -

Subsystem: Selenocompound metabolism